One subsystem of AGORA2 Streptococcus parasanguinis FW213, a genome-scale metabolic model of Streptococcus parasanguinis FW213, version 2.01: 9 reactions and 9 genes.

1. L-alanine dehydrogenase, EC 1.4.1.1
   L-alanine + Water + Nicotinamide adenine dinucleotide -> proton + Nicotinamide adenine dinucleotide - reduced + Ammonium + Pyruvate  (cytosol)
   Genes: 1114965.3.1455.peg

2. Alanine Racemase, EC 5.1.1.1
   L-alanine <-> D-alanine  (cytosol)
   Genes: 1114965.3.1599.peg

3. D-alanine--D-alanine ligase (EC 6.3.2.4)
   2 D-alanine + ATP -> ADP + D-Alanyl-D-alanine + proton + hydrogenphosphate  (cytosol)

4. N-Acetyl-L-Aspartate Amidohydrolase, EC 3.5.1.15
   N-acetyl-L-aspartate(2-) + Water -> Acetate + L-aspartate  (cytosol)
   Genes: SPAF_RS08255

5. Argininosuccinate Synthase, EC 6.3.4.5
   L-aspartate + ATP + L-citrulline -> AMP + N(omega)-(L-Arginino)succinate + proton + Diphosphate  (cytosol)
   Genes: 1114965.3.1251_23.peg

6. Argininosuccinate Lyase, EC 4.3.2.1
   N(omega)-(L-Arginino)succinate <-> L-arginine + Fumarate  (cytosol)
   Genes: 1114965.3.1250_26.peg or 1114965.3.43_25.peg

7. asparagine synthetase, EC 6.3.1.1
   L-aspartate + ATP + Ammonium -> AMP + L-asparagine + proton + Diphosphate  (cytosol)
   Genes: 1114965.3.545.peg

8. L-Asparagine Amidohydrolase / Cyanoamino Acid Metabolism / Nitrogen Metabolism Ec:3.5.1.1 Ec:3.5.1.38
   L-asparagine + Water -> L-aspartate + Ammonium  (cytosol)
   Genes: 1114965.3.1597_15.peg

9. Aspartate Transaminase, EC 2.6.1.1
   2-Oxoglutarate + L-aspartate <-> L-glutamate + Oxaloacetate  (cytosol)
   Genes: 1114965.3.1156.peg

Genes: 1114965.3.1455.peg, 1114965.3.1599.peg, 1114965.3.1250_26.peg, 1114965.3.43_25.peg, 1114965.3.1251_23.peg, 1114965.3.545.peg, 1114965.3.1156.peg, SPAF_RS08255, 1114965.3.1597_15.peg

Subsystem: Alanine and aspartate metabolism